One subsystem of iCN718 strain model 470.2911, a genome-scale metabolic model of Acinetobacter baumannii strain 470.2911: 5 reactions and 1 gene.

reaction | equation | compartment | EC | gene rule | PMID
Glucose-1-phosphate thymidylyltransferase | DTTP C10H13N2O14P3 + D-Glucose 1-phosphate + H+ → DTDPglucose + Diphosphate | cytosol | 2.7.7.24 | - | -
DTDPglucose 4,6-dehydratase | DTDPglucose → DTDP-4-dehydro-6-deoxy-D-glucose + H2O | cytosol | 4.2.1.46 | - | -
DTDP-4-dehydrorhamnose 3,5-epimerase | DTDP-4-dehydro-6-deoxy-D-glucose → DTDP-4-dehydro-6-deoxy-L-mannose | cytosol | 5.1.3.13 | - | -
DTDP-4-dehydrorhamnose reductase | DTDP-4-dehydro-6-deoxy-L-mannose + H+ + Nicotinamide adenine dinucleotide phosphate - reduced → DTDP-L-rhamnose + Nicotinamide adenine dinucleotide phosphate | cytosol | 1.1.1.133 | - | -
UDPglucose 4-epimerase | DTDPglucose ⇌ Dtdp-galactose | cytosol | - | ABAYE1562 | -

Subsystem: Nucleotide sugars metabolism